Cardiolipin Biosynthesis CL(i-12:0/i-19:0/i-24:0/i-19:0) (SMP0053642, PW054550)

Organism: Homo sapiens
Category: Disease

Reactions and transport:
1. NADH + Dihydroxyacetone phosphate + Hydrogen Ion => NAD + Glycerol 3-phosphate; catalyst: Glycerol-3-phosphate dehydrogenase [NAD(+)], cytoplasmic (GPD1)
2. Isododecanoyl-CoA + Glycerol 3-phosphate => Coenzyme A + LPA(i-12:0/0:0); catalyst: Glycerol-3-phosphate acyltransferase 1, mitochondrial (GPAM)
3. LPA(i-12:0/0:0) + Isononadecanoyl-CoA => Coenzyme A + PA(i-12:0/i-19:0); catalyst: 1-acyl-sn-glycerol-3-phosphate acyltransferase epsilon (AGPAT5)
4. Cytidine triphosphate + PA(i-12:0/i-19:0) => CDP-DG(i-12:0/i-19:0) + Pyrophosphate; catalyst: Phosphatidate cytidylyltransferase 2 (CDS2); EC 2.7.7.41
5. CDP-DG(i-12:0/i-19:0) + Glycerol 3-phosphate => Cytidine monophosphate + PGP(i-12:0/i-19:0); catalyst: CDP-diacylglycerol--glycerol-3-phosphate 3-phosphatidyltransferase, mitochondrial (PGS1); EC 2.7.8.5
6. Water + PGP(i-12:0/i-19:0) => PG(i-12:0/i-19:0) + Phosphate; catalyst: Phosphatidylglycerophosphatase and protein-tyrosine phosphatase 1 (PTPMT1)
7. CDP-DG(i-24:0/i-19:0) + PG(i-12:0/i-19:0) => CL(i-12:0/i-19:0/i-24:0/i-19:0) + Cytidine monophosphate; catalyst: Cardiolipin synthase (CRLS1)

Linked pathways:
Glycolysis via Dihydroxyacetone phosphate

Proteins:
Phosphatidate cytidylyltransferase 2 (CDS2, O95674); Cardiolipin synthase (CRLS1, Q9UJA2); CDP-diacylglycerol--glycerol-3-phosphate 3-phosphatidyltransferase, mitochondrial (PGS1, Q32NB8); Glycerol-3-phosphate acyltransferase 1, mitochondrial (GPAM, Q9HCL2); Glycerol-3-phosphate dehydrogenase [NAD(+)], cytoplasmic (GPD1, P21695); Phosphatidylglycerophosphatase and protein-tyrosine phosphatase 1 (PTPMT1, Q8WUK0); 1-acyl-sn-glycerol-3-phosphate acyltransferase epsilon (AGPAT5, Q9NUQ2)

Metabolites:
CDP-DG(i-12:0/i-19:0); CDP-DG(i-24:0/i-19:0); CL(i-12:0/i-19:0/i-24:0/i-19:0); Coenzyme A; Cytidine monophosphate; Cytidine triphosphate; Dihydroxyacetone phosphate; Glycerol 3-phosphate; Hydrogen Ion; Isododecanoyl-CoA; Isononadecanoyl-CoA; LPA(i-12:0/0:0); NAD; NADH; PA(i-12:0/i-19:0); PG(i-12:0/i-19:0); PGP(i-12:0/i-19:0); Phosphate; Pyrophosphate; Water

Summary:
Cardiolipin (CL) is an important component of the inner mitochondrial membrane where it constitutes about 20% of the total lipid composition. It is essential for the optimal function of numerous enzymes that are involved in mitochondrial energy metabolism. (Wikipedia) Cardiolipin biosynthesis occurs mainly in the mitochondria, but there also exists an alternative synthesis route for CDP-diacylglycerol that takes place in the endoplasmic reticulum. This second route may supplement this pathway. All membrane-localized enzymes are coloured dark green in the image. First, dihydroxyacetone phosphate (or glycerone phosphate) from glycolysis is used by the cytosolic enzyme glycerol-3-phosphate dehydrogenase [NAD(+)] to synthesize sn-glycerol 3-phosphate. Second, the mitochondrial outer membrane enzyme glycerol-3-phosphate acyltransferase esterifies an acyl-group to the sn-1 position of sn-glycerol 3-phosphate to form 1-acyl-sn-glycerol 3-phosphate (lysophosphatidic acid or LPA). Third, the enzyme 1-acyl-sn-glycerol-3-phosphate acyltransferase converts LPA into phosphatidic acid (PA or 1,2-diacyl-sn-glycerol 3-phosphate) by esterifying an acyl-group to the sn-2 position of the glycerol backbone. PA is then transferred to the inner mitochondrial membrane to continue cardiolipin synthesis. Fourth, magnesium-dependent phosphatidate cytidylyltransferase catalyzes the conversion of PA into CDP-diacylglycerol. Fifth, CDP-diacylglycerol--glycerol-3-phosphate 3-phosphatidyltransferase synthesizes phosphatidylglycerophosphate (PGP). Sixth, phosphatidylglycerophosphatase and protein-tyrosine phosphatase dephosphorylates PGP to form phosphatidylglycerol (PG). Last, cardiolipin synthase catalyzes the synthesis of cardiolipin by transferring a phosphatidyl group from a second CDP-diacylglycerol to PG. It requires a divalent metal cation cofactor. Newly synthesized cardiolipins undergo remodeling, a process carried out by the enzyme tafazzin. A mutated tafazzin gene disrupts this post-synthetic remodeling and causes Barth syndrome (BTHS), an X-linked human disease (PMID: 16973164). BTHS patients seem to lack acyl specificity and consequently, many potential cardiolipin species can exist (PMID: 16226238).

References:
PMID 16678169, PMID 21173190, PMID 22409430, PMID 18238778, PMID 16460752, PMID 24549054, PMID 7772607, PMID 14702039, PMID 17974005